iJL197 (jclachance/iJL208): genome-scale metabolic model of an organism or community that the file does not name
File iJL208_2019_01_07_16:45:19.json in the GitHub repository jclachance/iJL208.

The model has 363 reactions, 348 metabolites and 201 genes. Metabolites by compartment: cytosol 264, extracellular space 84.

Subsystems (reactions, genes):
- Extracellular exchange: 83, 0
- Transport: 64, 42
- Nucleotide Salvage Pathway: 62, 31
- tRNA Charging: 22, 26
- Membrane Lipid Metabolism: 17, 13
- Amino acid salvage: 17, 7
- Cofactor and Prosthetic Group Biosynthesis: 16, 14
- Inorganic Ion Transport and Metabolism: 14, 11
- Glycolysis/Gluconeogenesis: 12, 15
- Alternate Carbon Metabolism: 11, 13
- Cell Enveloppe Biosynthesis: 10, 4
- Glycerophospholipid Metabolism: 5, 4
- Folate Metabolism: 5, 3
- Reactions with no subsystem: 5, 1
- Pentose Phosphate Pathway: 5, 5
- Intracellular demand: 4, 0
- Oxydoreduction balance: 4, 3
- Pyruvate Metabolism: 3, 3
- Biomass and maintenance functions: 1, 0
- Energy Metabolism: 1, 8
- Sulfur Metabolism: 1, 1
- Exchange and demand reactions: 1, 0

Biomass reaction Biomass objective function: 0.501149 L-Alanyl-tRNA(Ala) + 0.10969 L-Arginyl-tRNA(Arg) + 0.237151 L-Asparaginyl-tRNA(Asn) + 0.215942 L-Aspartyl-tRNA(Asp) + 0.264309 ATP + 0.100758 CTP + 0.0225456 L-Cysteinyl-tRNA(Cys) + 0.0181164 dATP + 0.00726675 dCTP + 0.00638056 dGTP + 0.018655 dTTP + 0.286069 L-Glutamyl-tRNA(Glu) + 0.524201 Glycyl-tRNA(Gly) + 0.116568 GTP + 0.0462917 L-Histidyl-tRNA(His) + 0.349182 L-Isoleucyl-tRNA(Ile) + 0.33252 L-Leucyl-tRNA(Leu) + 0.373455 L-Lysine-tRNA (Lys) + 0.0884883 L-Methionyl-tRNA (Met) + 0.11983 L-Phenylalanyl-tRNA(Phe) + 0.137718 L-Prolyl-tRNA(Pro) + 0.303266 L-Seryl-tRNA(Ser) + 0.266496 L-Threonyl-tRNA(Thr) + 0.0167442 L-Tryptophanyl-tRNA(Trp) + 0.0821225 L-Tyrosyl-tRNA(Tyr) + 0.211314 UTP + 0.331687 L-Valyl-tRNA(Val) => 0.692949 Diphosphate + 0.501149 tRNA(Ala) + 0.10969 tRNA(Arg) + 0.237151 tRNA(Asn) + 0.215942 tRNA(Asp) + 0.0225456 tRNA(Cys) + 0.286069 tRNA (Glu) + 0.524201 tRNA(Gly) + 0.0462917 tRNA(His) + 0.349182 tRNA(Ile) + 0.33252 tRNA(Leu) + 0.373455 tRNA(Lys) + 0.0884883 tRNA(Met) + 0.11983 tRNA(Phe) + 0.137718 tRNA(Pro) + 0.303266 tRNA(Ser) + 0.266496 tRNA(Thr) + 0.0167442 tRNA(Trp) + 0.0821225 tRNA(Tyr) + 0.331687 tRNA(Val)

Biomass reaction Biomass objective function: 0.501149 L-Alanyl-tRNA(Ala) + 0.10969 L-Arginyl-tRNA(Arg) + 0.237151 L-Asparaginyl-tRNA(Asn) + 0.215942 L-Aspartyl-tRNA(Asp) + 0.264309 ATP + 0.022683 Calcium + 0.0256421 Chloride + 0.0154258 Co2+ + 0.100758 CTP + 0.0225456 L-Cysteinyl-tRNA(Cys) + 0.0181164 dATP + 0.00726675 dCTP + 0.00638056 dGTP + 0.018655 dTTP + 0.286069 L-Glutamyl-tRNA(Glu) + 0.524201 Glycyl-tRNA(Gly) + 0.116568 GTP + 0.0462917 L-Histidyl-tRNA(His) + 0.349182 L-Isoleucyl-tRNA(Ile) + 0.0232514 potassium + 0.33252 L-Leucyl-tRNA(Leu) + 0.373455 L-Lysine-tRNA (Lys) + 0.0884883 L-Methionyl-tRNA (Met) + 0.0374035 magnesium + 0.0165476 Mn2+ + 0.00568403 Molybdate + 0.0395433 Sodium + 0.0503974 Ammonium + 0.0154888 Nickel + 0.11983 L-Phenylalanyl-tRNA(Phe) + 0.137718 L-Prolyl-tRNA(Pro) + 0.303266 L-Seryl-tRNA(Ser) + 0.266496 L-Threonyl-tRNA(Thr) + 0.0167442 L-Tryptophanyl-tRNA(Trp) + 0.0821225 L-Tyrosyl-tRNA(Tyr) + 0.211314 UTP + 0.331687 L-Valyl-tRNA(Val) + 0.0138986 Zinc => 0.0504187 Diphosphate + 0.501149 tRNA(Ala) + 0.10969 tRNA(Arg) + 0.237151 tRNA(Asn) + 0.215942 tRNA(Asp) + 0.0225456 tRNA(Cys) + 0.286069 tRNA (Glu) + 0.524201 tRNA(Gly) + 0.0462917 tRNA(His) + 0.349182 tRNA(Ile) + 0.33252 tRNA(Leu) + 0.373455 tRNA(Lys) + 0.0884883 tRNA(Met) + 0.11983 tRNA(Phe) + 0.137718 tRNA(Pro) + 0.303266 tRNA(Ser) + 0.266496 tRNA(Thr) + 0.0167442 tRNA(Trp) + 0.0821225 tRNA(Tyr) + 0.331687 tRNA(Val)